One subsystem of AGORA2 Helicobacter pylori F57, a genome-scale metabolic model of Helicobacter pylori F57, version 2.01: 10 reactions and 20 genes.
Reactions are grouped by the subsystem they have in other AGORA2 strains.

reaction | equation | compartment | EC | gene rule | PMID
Amide hydrolase | Amide + Water <-> R total + Ammonium | cytoplasm | - | HPF57_RS03920 | -
cyclic 2,3-diphosphoglycerate synthase | 2,3-bisphosphonato-D-glycerate(5-) + ATP + proton <-> ADP + Cyclic 2,3-bisphospho-D-glycerate + hydrogenphosphate | cytoplasm | - | HPF57_RS02405 | -
D-Glyceraldehyde 3-phosphate phosphatase | L-arginine + Glyceraldehyde 3-phosphate <-> proton + L-N2-(2-Carboxyethyl)arginine + hydrogenphosphate | cytoplasm | - | WP_000346498.1 or HPF57_RS03395 | -
Carboxylic Acid Dissociation | Carbon dioxide + Water <-> proton + Bicarbonate | cytoplasm | 4.2.1.1 | HPF57_RS00020 or WP_014535660.1 or HPF57_RS05870 or WP_000387117.1 or WP_000650254.1 | -
S-Adenosyl-L-Methionine:tRNA Guanine N7-Methyltransferase; | tRNA-Containing-N7-Methylguanine + S-Adenosyl-L-homocysteine + proton <-> tRNA-Guanine + S-Adenosyl-L-methionine | cytoplasm | 2.1.1.33 | WP_000862770.1 or WP_000583398.1 or WP_041201941.1 or WP_000278668.1 or WP_000634658.1 | -
alcohol:NAD+ oxidoreductase | 2-Hydroxymethylnaphthalene + Nicotinamide adenine dinucleotide <-> 2-Naphthaldehyde + proton + Nicotinamide adenine dinucleotide - reduced | cytoplasm | - | HPF57_RS05440 | -
alcohol:NAD+ oxidoreductase | 1-Hydroxymethylnaphthalene + Nicotinamide adenine dinucleotide <-> 1-Naphthaldehyde + proton + Nicotinamide adenine dinucleotide - reduced | cytoplasm | - | HPF57_RS05440 | -
primary_alcohol:NAD+ oxidoreductase | Primary alcohol + Nicotinamide adenine dinucleotide <-> Aldehyde + proton + Nicotinamide adenine dinucleotide - reduced | cytoplasm | - | HPF57_RS05440 | -
Peroxidase (Multiple Substrates) | Hydrogen peroxide + methanol -> formaldehyde + 2 Water | cytoplasm | 1.11.1.21, 1.11.1.6, 1.11.1.7 | HPF57_RS02585 or HPF57_RS04505 or WP_000719545.1 or WP_000247337.1 or OW489_RS05840 | -
Secondary_alcohol:NAD+ oxidoreductase | Secondary alcohol + Nicotinamide adenine dinucleotide <-> proton + Ketone + Nicotinamide adenine dinucleotide - reduced | cytoplasm | - | HPF57_RS05440 | -

Genes: HPF57_RS03920, HPF57_RS02405, WP_000346498.1, HPF57_RS03395, HPF57_RS00020, WP_014535660.1, HPF57_RS05870, WP_000387117.1, WP_000650254.1, WP_000862770.1, WP_000583398.1, WP_041201941.1, WP_000278668.1, WP_000634658.1, HPF57_RS05440, HPF57_RS02585, HPF57_RS04505, WP_000719545.1, WP_000247337.1, OW489_RS05840

Subsystem: Miscellaneous